Reactions with no subsystem in an organism or community that the file does not name
Subsystem of E. coli iJR904 (bioasp/meneco-pp), a genome-scale metabolic model of an organism or community that the file does not name. It holds 12 reactions.

- Acetyl-CoA + ATP C10H12N5O13P3 + Bicarbonate <=> ADP C10H12N5O10P2 + Malonyl CoA C24H33N7O19P3S + H+ + Phosphate in the cytosol. ACCOACr, no gene assigned.
- ala-L => ala-D in the cytosol. ALARi, no gene assigned.
- H2O + NAD+ + Phenylacetaldehyde => 2 H+ + Phenylacetic acid + NADH in the cytosol. ALDD19x, no gene assigned.
- ATP C10H12N5O13P3 + CO2 + 7,8-Diaminononanoate <=> ADP C10H12N5O10P2 + 3 H+ + Phosphate + Dethiobiotin in the cytosol. DBTSr, no gene assigned.
- 3-Dehydroquinate <=> H2O + 3-Dehydroshikimate in the cytosol. DHQD, no gene assigned.
- (S)-2-Acetolactate + H+ + NADPH => (R)-2,3-Dihydroxy-3-methylbutanoate + NADP+ in the cytosol. KARA1i, no gene assigned.
- (S)-2-Aceto-2-hydroxybutanoate + H+ + NADPH => NADP+ + (R)-2,3-Dihydroxy-3-methylpentanoate in the cytosol. KARA2i, no gene assigned.
- H2O + lald-L + NAD+ <=> 2 H+ + lac-L + NADH in the cytosol. LCAD, no gene assigned.
- ATP C10H12N5O13P3 + H+ + Nicotinate D-ribonucleotide => Deamino-NAD+ + Diphosphate in the cytosol. NNAT, no gene assigned.
- 1-(5-Phosphoribosyl)-5-[(5-phosphoribosylamino)methylideneamino]imidazole-4-carboxamide => 5-[(5-phospho-1-deoxyribulos-1-ylamino)methylideneamino]-1-(5-phosphoribosyl)imidazole-4-carboxamide in the cytosol. PRMICIi, no gene assigned.
- UDP-N-acetyl-D-glucosamine => UDP-N-acetyl-D-mannosamine in the cytosol. UAG2Ei, no gene assigned.
- D-Fructose => glc-D in the cytosol. XYLI2i, no gene assigned.